Pathway: Nitrogen metabolism - Staphylococcus aureus subsp. aureus MSSA476 (MSSA)
KEGG pathway sas00910
Organism: Staphylococcus aureus subsp. aureus MSSA476 (MSSA) (Prokaryotes > Bacteria > Bacilli > Staphylococcus)
Genes are placed on KEGG's reference pathway by orthology. The organism may not use every step.
Class: Metabolism > Energy metabolism

Assimilatory nitrate reduction, nitrate => ammonia (module M00531, partly present):
1. Nitrate <=> Nitrite. Nitrite + Acceptor + H2O <=> Nitrate + Reduced acceptor (R00798, EC 1.7.99.-). Catalysed by nitrate reductase / nitrite oxidoreductase, alpha subunit: SAS2288; nitrate reductase / nitrite oxidoreductase, beta subunit: SAS2287; nitrate reductase gamma subunit: SAS2285.
2. Nitrite => Ammonia. Ammonia + 3 NAD+ + 2 H2O <=> Nitrite + 3 NADH + 3 H+ (R00787, EC 1.7.1.4). Catalysed by nitrite reductase [NAD(P)H] small subunit: SAS2290; nitrite reductase [NAD(P)H] large subunit: SAS2291. Alternatively: Ammonia + 3 NADP+ + 2 H2O <=> Nitrite + 3 NADPH + 3 H+ (R00789, EC 1.7.1.4). Catalysed by nitrite reductase [NAD(P)H] small subunit: SAS2290; nitrite reductase [NAD(P)H] large subunit: SAS2291.

Further reactions:
Nitrate => Nitrite. Nitrate + Hydroquinone <=> Nitrite + Quinone + H2O (R09497, EC 1.7.5.1). Catalysed by nitrate reductase / nitrite oxidoreductase, alpha subunit: SAS2288; nitrate reductase / nitrite oxidoreductase, beta subunit: SAS2287; nitrate reductase gamma subunit: SAS2285.
Carbamoyl phosphate => Carbamate. ATP + Carbamate <=> ADP + Carbamoyl phosphate (R01395, EC 2.7.2.2). Catalysed by carbamate kinase: SAS1103, SAS2518.
Ammonia => L-Glutamine. ATP + L-Glutamate + Ammonia <=> ADP + Orthophosphate + L-Glutamine (R00253, EC 6.3.1.2). Catalysed by glutamine synthetase: SAS1242.
L-Glutamate <=> Ammonia. L-Glutamate + NAD+ + H2O <=> 2-Oxoglutarate + Ammonia + NADH + H+ (R00243, EC 1.4.1.2). Catalysed by glutamate dehydrogenase: SAS0828.
L-Glutamate <=> Ammonia. L-Glutamate + NADP+ + H2O <=> 2-Oxoglutarate + Ammonia + NADPH + H+ (R00248, EC 1.4.1.13). Catalysed by glutamate synthase (NADPH) large chain: SAS0429; glutamate synthase (NADPH) small chain: SAS0430.
L-Glutamine => L-Glutamate. 2 L-Glutamate + NADP+ <=> L-Glutamine + 2-Oxoglutarate + NADPH + H+ (R00114, EC 1.4.1.13). Catalysed by glutamate synthase (NADPH) large chain: SAS0429; glutamate synthase (NADPH) small chain: SAS0430.
2-Nitropropane => Nitrite. Ethylnitronate + Oxygen + Reduced FMN <=> Acetaldehyde + Nitrite + FMN + H2O (R00025, EC 1.13.12.16). Catalysed by nitronate monooxygenase: SAS0791.
